A3R04 (sirno/niche_expansion_data): Transport
Organism: an organism or community that the file does not name
90 reactions and 64 genes.
The model file names no subsystems; reactions are grouped by the subsystem or pathway that their identifiers have in BiGG, VMH, KEGG or MetaCyc, so a group may be only a fragment of its pathway.

1. N-Acetyl-D-glucosamine transport via PEP:Pyr PTS
   Phosphoenolpyruvate [cytosol] + N-Acetyl-D-glucosamine [extracellular space] => N-Acetyl-D-glucosamine 6-phosphate [cytosol] + Pyruvate [cytosol]
   Genes: SEED_fig_6666666_289163_peg_3491 or (SEED_fig_6666666_289163_peg_3287 and SEED_fig_6666666_289163_peg_3491)

2. Adenosine transport in via proton symport
   Adenosine [extracellular space] + H+ [extracellular space] => Adenosine [cytosol] + H+ [cytosol]
   Genes: SEED_fig_6666666_289163_peg_4075

3. L-arabinose transport via proton symport
   L-Arabinose [extracellular space] + H+ [extracellular space] <=> L-Arabinose [cytosol] + H+ [cytosol]
   Genes: SEED_fig_6666666_289163_peg_2420 or SEED_fig_6666666_289163_peg_2706

4. L-aspartate transport via ABC system, EC 3.6.3.21
   ATP [cytosol] + H2O [cytosol] + L-Aspartate [extracellular space] => ADP [cytosol] + L-Aspartate [cytosol] + H+ [cytosol] + Phosphate [cytosol]
   Genes: SEED_fig_6666666_289163_peg_289

5. L aspartate reversible transport via proton symport
   L-Aspartate [extracellular space] + H+ [extracellular space] <=> L-Aspartate [cytosol] + H+ [cytosol]
   Genes: SEED_fig_6666666_289163_peg_742

6. Cadminum transport out via antiport
   Cadmium [cytosol] + H+ [extracellular space] + Potassium [extracellular space] => H+ [cytosol] + Potassium [cytosol] + Cadmium [extracellular space]

7. Choline transport via ABC system
   ATP [cytosol] + H2O [cytosol] + Choline [extracellular space] => ADP [cytosol] + Choline [cytosol] + H+ [cytosol] + Phosphate [cytosol]
   Genes: SEED_fig_6666666_289163_peg_3854

8. Cobalt transport via ABC system
   ATP [cytosol] + H2O [cytosol] + Co2+ [extracellular space] => ADP [cytosol] + Co2+ [cytosol] + H+ [cytosol] + Phosphate [cytosol]
   Genes: SEED_fig_6666666_289163_peg_3854

9. Chromate transport out via proton antiport
   H+ [extracellular space] + Chromate [cytosol] => H+ [cytosol] + Chromate [extracellular space]

10. Cytidine transport in via proton symport
   Cytidine [extracellular space] + H+ [extracellular space] => Cytidine [cytosol] + H+ [cytosol]
   Genes: SEED_fig_6666666_289163_peg_4075

11. Diacetyl transport out via proton antiport
   H+ [extracellular space] + Diacetyl [cytosol] => H+ [cytosol] + Diacetyl [extracellular space]

12. D-alanine transport via proton symport
   D-Alanine [extracellular space] + H+ [extracellular space] <=> D-Alanine [cytosol] + H+ [cytosol]
   Genes: SEED_fig_6666666_289163_peg_597

13. 1-deoxy-d-xyluose transport
   1-deoxy-D-xylulose [extracellular space] <=> 1-deoxy-D-xylulose [periplasm]

14. Iron (II) transport via ABC system
   ATP [cytosol] + H2O [cytosol] + Fe2+ [extracellular space] => ADP [cytosol] + Fe2+ [cytosol] + H+ [cytosol] + Phosphate [cytosol]
   Genes: SEED_fig_6666666_289163_peg_2938 and SEED_fig_6666666_289163_peg_2939

15. Iron (III) transport via ABC system, EC 3.6.3.30
   ATP [cytosol] + H2O [cytosol] + Fe3+ [extracellular space] => ADP [cytosol] + Fe3+ [cytosol] + H+ [cytosol] + Phosphate [cytosol]
   Genes: SEED_fig_6666666_289163_peg_1500 or SEED_fig_6666666_289163_peg_2431 or (SEED_fig_6666666_289163_peg_1500 and SEED_fig_6666666_289163_peg_2431)

16. Formate transport in via proton symport
   Formate [extracellular space] + H+ [extracellular space] => Formate [cytosol] + H+ [cytosol]
   Genes: SEED_fig_6666666_289163_peg_3416

17. D-fructose transport via PEP:Pyr PTS
   Phosphoenolpyruvate [cytosol] + D-Fructose [extracellular space] => D-Fructose 1-phosphate [cytosol] + Pyruvate [cytosol]
   Genes: SEED_fig_6666666_289163_peg_3285 or SEED_fig_6666666_289163_peg_3491 or (SEED_fig_6666666_289163_peg_3287 and SEED_fig_6666666_289163_peg_3491) or (SEED_fig_6666666_289163_peg_3285 and SEED_fig_6666666_289163_peg_3287 and SEED_fig_6666666_289163_peg_3491)

18. D-fructose transport in via proton symport (periplasm)
   D-Fructose [periplasm] + H+ [periplasm] => D-Fructose [cytosol] + H+ [cytosol]
   Genes: SEED_fig_6666666_289163_peg_2249

19. D-galactonate transport via proton symport, reversible
   D-Galactonate [extracellular space] + H+ [extracellular space] <=> D-Galactonate [cytosol] + H+ [cytosol]
   Genes: SEED_fig_6666666_289163_peg_3679

20. D galactose transport in via proton symport
   D-Galactose [extracellular space] + H+ [extracellular space] => D-Galactose [cytosol] + H+ [cytosol]
   Genes: SEED_fig_6666666_289163_peg_2033 or SEED_fig_6666666_289163_peg_2420 or SEED_fig_6666666_289163_peg_2706

21. Galactitol transport via PEP:Pyr PTS
   Phosphoenolpyruvate [cytosol] + Galactitol [extracellular space] => Galactitol 1-phosphate [cytosol] + Pyruvate [cytosol]
   Genes: SEED_fig_6666666_289163_peg_3491

22. D-galacturonate transport via proton symport, reversible
   D-Galacturonate [extracellular space] + H+ [extracellular space] <=> D-Galacturonate [cytosol] + H+ [cytosol]
   Genes: SEED_fig_6666666_289163_peg_2074

23. D-glucosamine transport via PEP:Pyr PTS
   Phosphoenolpyruvate [cytosol] + D-Glucosamine [extracellular space] => D-Glucosamine 6-phosphate [cytosol] + Pyruvate [cytosol]
   Genes: SEED_fig_6666666_289163_peg_3491 or (SEED_fig_6666666_289163_peg_3287 and SEED_fig_6666666_289163_peg_3491)

24. D-gluconate transport via proton symport, reversible
   D-Gluconate [extracellular space] + H+ [extracellular space] <=> D-Gluconate [cytosol] + H+ [cytosol]
   Genes: SEED_fig_6666666_289163_peg_3797

25. D-glucose transport via PEP:Pyr PTS
   Phosphoenolpyruvate [cytosol] + D-Glucose [extracellular space] => D-Glucose 6-phosphate [cytosol] + Pyruvate [cytosol]
   Genes: SEED_fig_6666666_289163_peg_3491 or (SEED_fig_6666666_289163_peg_3287 and SEED_fig_6666666_289163_peg_3491)

26. D-glucuronate transport via proton symport, reversible
   D-Glucuronate [extracellular space] + H+ [extracellular space] <=> D-Glucuronate [cytosol] + H+ [cytosol]
   Genes: SEED_fig_6666666_289163_peg_2074

27. L-glutamine transport via ABC system, EC 3.6.3.21
   ATP [cytosol] + H2O [cytosol] + L-Glutamine [extracellular space] => ADP [cytosol] + L-Glutamine [cytosol] + H+ [cytosol] + Phosphate [cytosol]
   Genes: SEED_fig_6666666_289163_peg_2108 or SEED_fig_6666666_289163_peg_2895

28. L-glutamate transport via ABC system, EC 3.6.3.21
   ATP [cytosol] + H2O [cytosol] + L-Glutamate [extracellular space] => ADP [cytosol] + L-Glutamate [cytosol] + H+ [cytosol] + Phosphate [cytosol]
   Genes: SEED_fig_6666666_289163_peg_289

29. L glutamate transport via proton symport  reversible
   L-Glutamate [extracellular space] + H+ [extracellular space] <=> L-Glutamate [cytosol] + H+ [cytosol]
   Genes: SEED_fig_6666666_289163_peg_742

30. Glucan transport via ATP transporter
   ATP [cytosol] + H2O [cytosol] + Beta-1,3/1,4-glucan (Barley, n=6, Glc beta1->3,4 Glc) [extracellular space] => ADP [cytosol] + H+ [cytosol] + Phosphate [cytosol] + Beta-1,3/1,4-glucan (Barley, n=6, Glc beta1->3,4 Glc) [cytosol]

31. Glucan transport via ATP transporter
   ATP [cytosol] + H2O [cytosol] + Beta-1,3/1,4-glucan (Barley, n=4, Glc beta1->3,4 Glc) [extracellular space] => ADP [cytosol] + H+ [cytosol] + Phosphate [cytosol] + Beta-1,3/1,4-glucan (Barley, n=4, Glc beta1->3,4 Glc) [cytosol]

32. Na+/glutamate symport
   L-Glutamate [extracellular space] + Sodium [extracellular space] => L-Glutamate [cytosol] + Sodium [cytosol]
   Genes: SEED_fig_6666666_289163_peg_742

33. Glycine transport via ABC system
   ATP [cytosol] + H2O [cytosol] + Glycine [periplasm] => ADP [cytosol] + Glycine [cytosol] + H+ [cytosol] + Phosphate [cytosol]
   Genes: SEED_fig_6666666_289163_peg_1615

34. Glycine betaine transport via ABC system
   ATP [cytosol] + H2O [cytosol] + Glycine betaine [extracellular space] => ADP [cytosol] + Glycine betaine [cytosol] + H+ [cytosol] + Phosphate [cytosol]
   Genes: SEED_fig_6666666_289163_peg_3854

35. Glycine betaine transport via proton symport, reversible
   Glycine betaine [extracellular space] + H+ [extracellular space] <=> Glycine betaine [cytosol] + H+ [cytosol]

36. Hexadecanoate transport via proton symport
   H+ [extracellular space] + Hexadecanoate (n-C16:0) [extracellular space] => H+ [cytosol] + Hexadecanoate (n-C16:0) [cytosol]
   Genes: SEED_fig_6666666_289163_peg_1326

37. Hexadecanoate transport via proton symport
   H+ [periplasm] + Hexadecanoate (n-C16:0) [periplasm] => H+ [cytosol] + Hexadecanoate (n-C16:0) [cytosol]
   Genes: SEED_fig_6666666_289163_peg_1326 or SEED_fig_6666666_289163_peg_504

38. Hexanesulfonate transport via ABC system
   ATP [cytosol] + H2O [cytosol] + Hexanesulfonate [extracellular space] => ADP [cytosol] + H+ [cytosol] + Phosphate [cytosol] + Hexanesulfonate [cytosol]
   Genes: SEED_fig_6666666_289163_peg_2831

39. Ydroxyphenylacetate transport in via proton symporter
   H+ [extracellular space] + 4-Hydroxyphenylacetate [extracellular space] <=> H+ [cytosol] + 4-Hydroxyphenylacetate [cytosol]

40. Indoleacetaldehyde transport  extracellular
   Indole 3 acetaldehyde [cytosol] <=> Indole 3 acetaldehyde [extracellular space]

41. Inositol transport in via ABC transport
   ATP [cytosol] + H2O [cytosol] + Myo-Inositol [extracellular space] => ADP [cytosol] + H+ [cytosol] + Myo-Inositol [cytosol] + Phosphate [cytosol]
   Genes: SEED_fig_6666666_289163_peg_1615

42. Inositol transport in via proton symport
   H+ [extracellular space] + Myo-Inositol [extracellular space] <=> H+ [cytosol] + Myo-Inositol [cytosol]
   Genes: SEED_fig_6666666_289163_peg_2420

43. Potassium transport via uniport (facilitated diffusion)
   Potassium [extracellular space] => Potassium [cytosol]
   Genes: SEED_fig_6666666_289163_peg_1873

44. Laminoribiose transport via ABC-transporter
   ATP [cytosol] + H2O [cytosol] + Laminaribiose [extracellular space] => ADP [cytosol] + H+ [cytosol] + Phosphate [cytosol] + Laminaribiose [cytosol]

45. Malate HNa lactate antiporter
   L-Lactate [cytosol] + Sodium [cytosol] + 2 H+ [extracellular space] + L-Malate [extracellular space] => 2 H+ [cytosol] + L-Malate [cytosol] + L-Lactate [extracellular space] + Sodium [extracellular space]
   Genes: SEED_fig_6666666_289163_peg_953

46. Maltose transport via ABC system, EC 3.6.3.19
   ATP [cytosol] + H2O [cytosol] + Maltose [extracellular space] => ADP [cytosol] + H+ [cytosol] + Maltose [cytosol] + Phosphate [cytosol]
   Genes: SEED_fig_6666666_289163_peg_2831

47. Maltohexaose transport via ABC system
   ATP [cytosol] + H2O [cytosol] + Maltohexaose [extracellular space] => ADP [cytosol] + H+ [cytosol] + Maltohexaose [cytosol] + Phosphate [cytosol]
   Genes: SEED_fig_6666666_289163_peg_2831

48. Maltotriose transport via ABC system, EC 3.6.3
   ATP [cytosol] + H2O [cytosol] + Maltotriose [extracellular space] => ADP [cytosol] + H+ [cytosol] + Maltotriose [cytosol] + Phosphate [cytosol]
   Genes: SEED_fig_6666666_289163_peg_2831

49. D-mannose transport via PEP:Pyr PTS
   Phosphoenolpyruvate [cytosol] + D-Mannose [extracellular space] => D-Mannose 6-phosphate [cytosol] + Pyruvate [cytosol]
   Genes: SEED_fig_6666666_289163_peg_3491 or (SEED_fig_6666666_289163_peg_3287 and SEED_fig_6666666_289163_peg_3491)

50. Mannotetraose transport via ABC transporter
   ATP [cytosol] + H2O [cytosol] + Mannotetraose [extracellular space] => ADP [cytosol] + H+ [cytosol] + Phosphate [cytosol] + Mannotetraose [cytosol]

51. L-methionine transport via ABC system
   ATP [cytosol] + H2O [cytosol] + L-Methionine [extracellular space] => ADP [cytosol] + H+ [cytosol] + L-Methionine [cytosol] + Phosphate [cytosol]
   Genes: SEED_fig_6666666_289163_peg_1481

52. L methionine S oxide transport via ABC system
   ATP [cytosol] + H2O [cytosol] + L Methionine S oxide [extracellular space] => ADP [cytosol] + H+ [cytosol] + Phosphate [cytosol] + L Methionine S oxide [cytosol]
   Genes: SEED_fig_6666666_289163_peg_1481

53. Magnesium transport in/out via permease (no H+)
   Magnesium [extracellular space] => Magnesium [cytosol]
   Genes: SEED_fig_6666666_289163_peg_3295 or SEED_fig_6666666_289163_peg_3717

54. Manganese transport via ABC system, EC 3.6.3.35
   ATP [cytosol] + H2O [cytosol] + Mn2+ [extracellular space] => ADP [cytosol] + H+ [cytosol] + Mn2+ [cytosol] + Phosphate [cytosol]
   Genes: SEED_fig_6666666_289163_peg_2749

55. Manganese transport in via proton symport
   H+ [extracellular space] + Mn2+ [extracellular space] => H+ [cytosol] + Mn2+ [cytosol]
   Genes: SEED_fig_6666666_289163_peg_2645

56. Molybdate transport via ABC system, EC 3.6.3.29
   ATP [cytosol] + H2O [cytosol] + Molybdate [extracellular space] => ADP [cytosol] + H+ [cytosol] + Molybdate [cytosol] + Phosphate [cytosol]
   Genes: SEED_fig_6666666_289163_peg_1252 or SEED_fig_6666666_289163_peg_1253

57. Methanesulfonate transport via ABC system
   ATP [cytosol] + H2O [cytosol] + Methanesulfonate [extracellular space] => ADP [cytosol] + H+ [cytosol] + Methanesulfonate [cytosol] + Phosphate [cytosol]
   Genes: SEED_fig_6666666_289163_peg_2831

58. NADH: quinone oxidoreductas, NQR-type
   4 H+ [cytosol] + Sodium [cytosol] + NADH [cytosol] + Ubiquinone-8 [cytosol] => NAD+ [cytosol] + Ubiquinol-8 [cytosol] + 3 H+ [periplasm] + Sodium [periplasm]
   Genes: SEED_fig_6666666_289163_peg_3928 and SEED_fig_6666666_289163_peg_3929 and SEED_fig_6666666_289163_peg_3930 and SEED_fig_6666666_289163_peg_3931 and SEED_fig_6666666_289163_peg_3932 and SEED_fig_6666666_289163_peg_3933

59. Sodium proton antiporter (H:NA is 2)
   Sodium [cytosol] + 2 H+ [extracellular space] => 2 H+ [cytosol] + Sodium [extracellular space]
   Genes: SEED_fig_6666666_289163_peg_307

60. Ammonia ireversible transport (periplasm)
   H+ [periplasm] + Ammonium [periplasm] => H+ [cytosol] + Ammonium [cytosol]
   Genes: SEED_fig_6666666_289163_peg_2293 or SEED_fig_6666666_289163_peg_7

61. Nickel transport via ABC system, EC 3.6.3.24
   ATP [cytosol] + H2O [cytosol] + Nickel [extracellular space] => ADP [cytosol] + H+ [cytosol] + Nickel [cytosol] + Phosphate [cytosol]
   Genes: SEED_fig_6666666_289163_peg_1481

62. Octadecanoate transport via proton symport
   H+ [extracellular space] + Octadecanoate (n-C18:0) [extracellular space] => H+ [cytosol] + Octadecanoate (n-C18:0) [cytosol]
   Genes: SEED_fig_6666666_289163_peg_1326

63. Octadecanoate transport via proton symport
   H+ [periplasm] + Octadecanoate (n-C18:0) [periplasm] => H+ [cytosol] + Octadecanoate (n-C18:0) [cytosol]
   Genes: SEED_fig_6666666_289163_peg_76

64. Octadecenoate transport via proton symport
   H+ [periplasm] + Octadecenoate (n-C18:1) [periplasm] => H+ [cytosol] + Octadecenoate (n-C18:1) [cytosol]
   Genes: SEED_fig_6666666_289163_peg_76

65. Phosphate transport in/out via three Na+ symporter
   3 Sodium [extracellular space] + Phosphate [extracellular space] => 3 Sodium [cytosol] + Phosphate [cytosol]
   Genes: SEED_fig_6666666_289163_peg_4098

66. L-proline transport via ABC system
   ATP [cytosol] + H2O [cytosol] + L-Proline [extracellular space] => ADP [cytosol] + H+ [cytosol] + Phosphate [cytosol] + L-Proline [cytosol]
   Genes: SEED_fig_6666666_289163_peg_3854

67. Putrescine transport via ABC system, EC 3.6.3.31
   ATP [cytosol] + H2O [cytosol] + Putrescine [extracellular space] => ADP [cytosol] + H+ [cytosol] + Phosphate [cytosol] + Putrescine [cytosol]
   Genes: SEED_fig_6666666_289163_peg_1125 or SEED_fig_6666666_289163_peg_1615 or SEED_fig_6666666_289163_peg_2446 or SEED_fig_6666666_289163_peg_3276

68. Agmatine/putrescine antiporter (periplasm)
   Putrescine [cytosol] + Agmatine [periplasm] <=> Agmatine [cytosol] + Putrescine [periplasm]
   Genes: SEED_fig_6666666_289163_peg_3421

69. Raffinose transport in via proton symport
   H+ [extracellular space] + Raffinose [extracellular space] => H+ [cytosol] + Raffinose [cytosol]

70. Ferredoxin:NAD oxidoreductase ( 2 protons traslocation)
   3 H+ [cytosol] + NAD+ [cytosol] + Ferredoxin (reduced form 4:2) [cytosol] => NADH [cytosol] + 2 H+ [extracellular space] + Ferredoxin (oxidized form 4:2) [cytosol]
   Genes: SEED_fig_6666666_289163_peg_381 and SEED_fig_6666666_289163_peg_383 and SEED_fig_6666666_289163_peg_385 and SEED_fig_6666666_289163_peg_386

71. Sulfate transport in via proton symport
   H+ [extracellular space] + Sulfate [extracellular space] => H+ [cytosol] + Sulfate [cytosol]
   Genes: SEED_fig_6666666_289163_peg_3412

72. Spermidine transport via ABC system, EC 3.6.3.31
   ATP [cytosol] + H2O [cytosol] + Spermidine [extracellular space] => ADP [cytosol] + H+ [cytosol] + Phosphate [cytosol] + Spermidine [cytosol]
   Genes: SEED_fig_6666666_289163_peg_1615 or SEED_fig_6666666_289163_peg_2446 or SEED_fig_6666666_289163_peg_3276

73. Sulfur diffusion
   Sulfur [extracellular space] <=> Sulfur [cytosol]
   Genes: none (spontaneous)

74. Sucrose transport via PEP:Pyr PTS
   Phosphoenolpyruvate [cytosol] + Sucrose [extracellular space] => Pyruvate [cytosol] + Sucrose 6-phosphate [cytosol]
   Genes: SEED_fig_6666666_289163_peg_3491 or (SEED_fig_6666666_289163_peg_3287 and SEED_fig_6666666_289163_peg_3491)

75. Sulfate transport via ABC system, EC 3.6.3.25
   ATP [cytosol] + H2O [cytosol] + Sulfate [extracellular space] => ADP [cytosol] + H+ [cytosol] + Phosphate [cytosol] + Sulfate [cytosol]
   Genes: SEED_fig_6666666_289163_peg_3276 or (SEED_fig_6666666_289163_peg_1052 and SEED_fig_6666666_289163_peg_3276)

76. Taurine transport via ABC system, EC 3.6.3.36
   ATP [cytosol] + H2O [cytosol] + Taurine [extracellular space] => ADP [cytosol] + H+ [cytosol] + Phosphate [cytosol] + Taurine [cytosol]
   Genes: SEED_fig_6666666_289163_peg_2831 or (SEED_fig_6666666_289163_peg_2830 and SEED_fig_6666666_289163_peg_2831)

77. Thymidine transport in via proton symport
   H+ [extracellular space] + Thymidine [extracellular space] => H+ [cytosol] + Thymidine [cytosol]
   Genes: SEED_fig_6666666_289163_peg_4075

78. Trehalose transport via PEP:Pyr PTS, EC 2.7.1.69
   Phosphoenolpyruvate [cytosol] + Trehalose [extracellular space] => Pyruvate [cytosol] + Alpha,alpha'-Trehalose 6-phosphate [cytosol]
   Genes: SEED_fig_6666666_289163_peg_3491 or (SEED_fig_6666666_289163_peg_3287 and SEED_fig_6666666_289163_peg_3491)

79. Thiosulfate transport via ABC system, EC 3.6.3.25
   ATP [cytosol] + H2O [cytosol] + Thiosulfate [extracellular space] => ADP [cytosol] + H+ [cytosol] + Phosphate [cytosol] + Thiosulfate [cytosol]
   Genes: SEED_fig_6666666_289163_peg_3276

80. Tetradecanoate transport via proton symport
   H+ [extracellular space] + Tetradecanoate (n-C14:0) [extracellular space] => H+ [cytosol] + Tetradecanoate (n-C14:0) [cytosol]
   Genes: SEED_fig_6666666_289163_peg_1326

81. Xanthine transport in via proton symport
   H+ [extracellular space] + Xanthine [extracellular space] => H+ [cytosol] + Xanthine [cytosol]
   Genes: SEED_fig_6666666_289163_peg_669

82. Xylotriose ABC transport
   ATP [cytosol] + H2O [cytosol] + Xylotriose [extracellular space] => ADP [cytosol] + H+ [cytosol] + Phosphate [cytosol] + Xylotriose [cytosol]

83. D-xylose transport via ABC system
   ATP [cytosol] + H2O [cytosol] + D-Xylose [extracellular space] => ADP [cytosol] + H+ [cytosol] + Phosphate [cytosol] + D-Xylose [cytosol]
   Genes: SEED_fig_6666666_289163_peg_3854

84. Xylobiose ABC transport
   ATP [cytosol] + H2O [cytosol] + Xylobiose [extracellular space] => ADP [cytosol] + H+ [cytosol] + Phosphate [cytosol] + Xylobiose [cytosol]

85. D-xylose transport in via proton symport
   H+ [extracellular space] + D-Xylose [extracellular space] => H+ [cytosol] + D-Xylose [cytosol]
   Genes: SEED_fig_6666666_289163_peg_2706 or SEED_fig_6666666_289163_peg_2901

86. Zinc transport via ABC system, EC 3.6.3.5
   ATP [cytosol] + H2O [cytosol] + Zinc [extracellular space] => ADP [cytosol] + H+ [cytosol] + Phosphate [cytosol] + Zinc [cytosol]
   Genes: SEED_fig_6666666_289163_peg_2749 or SEED_fig_6666666_289163_peg_2911 or SEED_fig_6666666_289163_peg_3188

87. Acetoin transport via ABC system
   ATP [cytosol] + H2O [cytosol] + R Acetoin [extracellular space] => ADP [cytosol] + H+ [cytosol] + Phosphate [cytosol] + R Acetoin [cytosol]
   Genes: SEED_fig_6666666_289163_peg_2348

88. Acetoin efflux  via ABC system
   ATP [cytosol] + H2O [cytosol] + R Acetoin [cytosol] => ADP [cytosol] + H+ [cytosol] + Phosphate [cytosol] + R Acetoin [extracellular space]
   Genes: SEED_fig_6666666_289163_peg_2348

89. D-ribose transport via ABC system, EC 3.6.3.17
   ATP [cytosol] + H2O [cytosol] + D-Ribose [extracellular space] => ADP [cytosol] + H+ [cytosol] + Phosphate [cytosol] + D-Ribose [cytosol]
   Genes: SEED_fig_6666666_289163_peg_1321 or SEED_fig_6666666_289163_peg_3854 or SEED_fig_6666666_289163_peg_3867

90. D ribose transport out via ABC system
   ATP [cytosol] + H2O [cytosol] + D-Ribose [cytosol] => ADP [cytosol] + H+ [cytosol] + Phosphate [cytosol] + D-Ribose [extracellular space]
   Genes: SEED_fig_6666666_289163_peg_3867